Transport in Bifidobacterium sp. N4G05
Subsystem of 2013020.0 (lanl/friendlyNets), a genome-scale metabolic model of Bifidobacterium sp. N4G05. It holds 80 reactions and 94 genes.
The model file names no subsystems; reactions are grouped by the subsystem or pathway that their identifiers have in BiGG, VMH, KEGG or MetaCyc, so a group may be only a fragment of its pathway.

1. L-methionine R-oxide transport via ABC system
   L-methionine R-oxide [extracellular space] + H2O [cytosol] + ATP [cytosol] → L-methionine R-oxide [cytosol] + ADP [cytosol] + Phosphate [cytosol] + H+ [cytosol]
   Genes: (WP_033501370.1 or WP_099595135.1) and (WP_099595312.1 or WP_099595497.1)

2. Lead (Pb+2) ABC transporter
   Pb [cytosol] + H2O [cytosol] + ATP [cytosol] → Pb [extracellular space] + ADP [cytosol] + Phosphate [cytosol] + H+ [cytosol]
   Genes: WP_099594988.1 or WP_099595072.1

3. salicin transport via PEP:Pyr PTS
   Phosphoenolpyruvate [cytosol] + Salicin [extracellular space] ⇌ Salicin-6P [cytosol] + Pyruvate [cytosol]
   Genes: WP_099571074.1

4. D-glucosamine transport via PEP:Pyr PTS
   GLUM [extracellular space] + Phosphoenolpyruvate [cytosol] ⇌ D-Glucosamine phosphate [cytosol] + Pyruvate [cytosol]
   Genes: WP_099571074.1

5. D-fructose transport via PEP:Pyr PTS
   D-Fructose [extracellular space] + Phosphoenolpyruvate [cytosol] ⇌ D-fructose-1-phosphate [cytosol] + Pyruvate [cytosol]
   Genes: WP_099571074.1

6. mannitol transport via PEP:Pyr PTS
   D-Mannitol [extracellular space] + Phosphoenolpyruvate [cytosol] ⇌ D-mannitol-1-phosphate [cytosol] + Pyruvate [cytosol]
   Genes: WP_099571074.1

7. maltose transport via PEP:Pyr PTS
   Maltose [extracellular space] + Phosphoenolpyruvate [cytosol] ⇌ maltose-6-phosphate [cytosol] + Pyruvate [cytosol]
   Genes: WP_099571074.1

8. sucrose transport via PEP:Pyr PTS
   Sucrose [extracellular space] + Phosphoenolpyruvate [cytosol] ⇌ 6-Phosphosucrose [cytosol] + Pyruvate [cytosol]
   Genes: WP_099571074.1

9. Galactitol transport via PEP:Pyr PTS
   Dulcose [extracellular space] + Phosphoenolpyruvate [cytosol] ⇌ Galactitol 1-phosphate [cytosol] + Pyruvate [cytosol]
   Genes: WP_099571074.1

10. N-Acetyl-D-glucosamine transport via PEP:Pyr PTS
   N-Acetyl-D-glucosamine [extracellular space] + Phosphoenolpyruvate [cytosol] ⇌ Pyruvate [cytosol] + N-Acetyl-D-glucosamine 6-phosphate [cytosol]
   Genes: WP_099571074.1

11. arbutin transport via PEP:Pyr PTS
   Ursin [extracellular space] + Phosphoenolpyruvate [cytosol] ⇌ Arbutin-6P [cytosol] + Pyruvate [cytosol]
   Genes: WP_099571074.1

12. D-sorbitol transport via PEP:Pyr PTS (periplasm)
   Sorbitol [extracellular space] + Phosphoenolpyruvate [cytosol] ⇌ Sorbitol 6-phosphate [cytosol] + Pyruvate [cytosol]
   Genes: WP_099571074.1

13. D-mannose transport via PEP:Pyr PTS
   D-Mannose [extracellular space] + Phosphoenolpyruvate [cytosol] ⇌ D-mannose-6-phosphate [cytosol] + Pyruvate [cytosol]
   Genes: WP_099571074.1

14. D-glucose transport via PEP:Pyr PTS
   D-Glucose [extracellular space] + Phosphoenolpyruvate [cytosol] ⇌ Pyruvate [cytosol] + D-glucose-6-phosphate [cytosol]
   Genes: WP_099571074.1 or WP_099571075.1

15. trehalose transport via PEP:Pyr PTS
   TRHL [extracellular space] + Phosphoenolpyruvate [cytosol] ⇌ Trehalose 6-phosphate [cytosol] + Pyruvate [cytosol]
   Genes: WP_099571074.1

16. Na+/Proline-L symporter
   L-Proline [extracellular space] + Na+ [extracellular space] ⇌ L-Proline [cytosol] + Na+ [cytosol]
   Genes: WP_099595715.1

17. Cadmium-translocating P-type ATPase, EC 3.6.3.3, 3.6.3.46, 3.A.3.-.-
   Cd2+ [cytosol] + H2O [cytosol] + ATP [cytosol] → Cd2+ [extracellular space] + ADP [cytosol] + Phosphate [cytosol] + H+ [cytosol]
   Genes: WP_099594988.1 or WP_099595072.1

18. cadminum transport out via antiport
   H+ [extracellular space] + K+ [extracellular space] + Cd2+ [cytosol] ⇌ H+ [cytosol] + K+ [cytosol] + Cd2+ [extracellular space]
   Genes: WP_099595210.1

19. H2Ot5
   H2O [cytosol] → H2O [extracellular space]
   Genes: WP_099571867.1

20. NAD(P) transhydrogenase (periplasm), EC 1.6.1.1
   2 H+ [extracellular space] + NADH [cytosol] + NADP [cytosol] ⇌ NAD [cytosol] + NADPH [cytosol] + 2 H+ [cytosol]
   Genes: WP_099595773.1 or WP_180753456.1 or WP_003809446.1

21. nonpolar-amino-acid-transporting ATPase, EC 3.6.3.22
   L-Leucine [extracellular space] + H2O [cytosol] + ATP [cytosol] → L-Leucine [cytosol] + ADP [cytosol] + Phosphate [cytosol] + H+ [cytosol]
   Genes: WP_099594758.1 or WP_099570880.1 or WP_099594756.1 or WP_099594757.1 or WP_033500921.1

22. oligopeptide-transporting ATPase, EC 3.6.3.23, 3.A.1.5.-
   Cys-Gly [extracellular space] + H2O [cytosol] + ATP [cytosol] → Cys-Gly [cytosol] + ADP [cytosol] + Phosphate [cytosol] + H+ [cytosol]
   Genes: WP_099571292.1 or WP_099595180.1 or WP_099595517.1 or WP_099571291.1 or WP_099571318.1 or WP_099595325.1 or WP_099571294.1

23. Ammonia transport via diffusion
   NH3 [extracellular space] ⇌ NH3 [cytosol]
   Genes: WP_039196694.1

24. nickel transport via ABC system, EC 3.6.3.24, 7.2.2.i
   Ni2+ [extracellular space] + H2O [cytosol] + ATP [cytosol] → Ni2+ [cytosol] + ADP [cytosol] + Phosphate [cytosol] + H+ [cytosol]
   Genes: WP_099595516.1 or WP_180753425.1 or WP_099595194.1

25. potassium irreversible transport via proton symporter, EC 2.A.37.-.-
   K+ [extracellular space] + H+ [extracellular space] ⇌ K+ [cytosol] + H+ [cytosol]
   Genes: WP_099595850.1

26. phosphate-transporting ATPase, EC 3.6.3.27, 3.A.1.7.-, 7.3.2.1
   Phosphate [extracellular space] + H2O [cytosol] + ATP [cytosol] → ADP [cytosol] + 2 Phosphate [cytosol] + H+ [cytosol]
   Genes: WP_003836065.1 or WP_099572025.1 or WP_180753454.1 or WP_039198519.1 or WP_080789545.1 or WP_048349510.1 or WP_099595111.1 or WP_099594973.1 or WP_099595217.1 or WP_180753356.1 or WP_033500779.1 or WP_099570987.1

27. nonpolar-amino-acid-transporting ATPase, EC 3.6.3.22
   L-Methionine [extracellular space] + H2O [cytosol] + ATP [cytosol] → ADP [cytosol] + Phosphate [cytosol] + L-Methionine [cytosol] + H+ [cytosol]
   Genes: ((WP_033501370.1 or WP_099595135.1) and (WP_099595312.1 or WP_099595497.1)) or WP_099595495.1 or WP_055063479.1

28. ARGt2
   L-Arginine [extracellular space] + H+ [extracellular space] ⇌ L-Arginine [cytosol] + H+ [cytosol]
   Genes: WP_099595103.1

29. D-methionine transport via ABC system, EC 7.4.2.j
   D-Methionine [extracellular space] + H2O [cytosol] + ATP [cytosol] → D-Methionine [cytosol] + ADP [cytosol] + Phosphate [cytosol] + H+ [cytosol]
   Genes: (WP_033501370.1 or WP_099595135.1) and (WP_099595312.1 or WP_099595497.1)

30. Gly-Cys ABC transporters, EC 3.A.1.5.-
   Gly-Cys [extracellular space] + H2O [cytosol] + ATP [cytosol] → ADP [cytosol] + Phosphate [cytosol] + H+ [cytosol] + Gly-Cys [cytosol]
   Genes: WP_099595514.1

31. Xanthine ion-coupled transport, EC 2.A.40.-.-
   XAN [extracellular space] + H+ [extracellular space] ⇌ H+ [cytosol] + XAN [cytosol]
   Genes: WP_236824509.1 or WP_099595756.1

32. L-asparagine transport in via proton symport
   L-Asparagine [extracellular space] + H+ [extracellular space] ⇌ L-Asparagine [cytosol] + H+ [cytosol]
   Genes: WP_099595695.1

33. allantoin transport in via proton symport
   Allantoin [extracellular space] + H+ [extracellular space] ⇌ Allantoin [cytosol] + H+ [cytosol]
   Genes: WP_099594811.1

34. riboflavin transport in via proton symport
   Riboflavin [extracellular space] + H+ [extracellular space] ⇌ H+ [cytosol] + Riboflavin [cytosol]
   Genes: WP_154035195.1

35. L-arabinose transport via ABC system
   L-Arabinose [extracellular space] + H2O [cytosol] + ATP [cytosol] → ADP [cytosol] + Phosphate [cytosol] + H+ [cytosol] + L-Arabinose [cytosol]
   Genes: WP_033501166.1 or WP_099595558.1 or WP_033501165.1

36. ATP phosphohydrolase (disaccharide-importing), EC 3.6.3.18
   Amylotriose [extracellular space] + H2O [cytosol] + ATP [cytosol] → Amylotriose [cytosol] + ADP [cytosol] + Phosphate [cytosol] + H+ [cytosol]
   Genes: WP_039199539.1

37. cytosine transport in via proton symport
   Cytosine [extracellular space] + H+ [extracellular space] ⇌ H+ [cytosol] + Cytosine [cytosol]
   Genes: WP_099594811.1

38. Thiamine transporter
   Thiamin [extracellular space] + H+ [extracellular space] ⇌ Thiamin [cytosol] + H+ [cytosol]
   Genes: WP_099594811.1

39. iron (II) transport via diffusion (extracellular to periplasm)
   Fe2+ [cytosol] ⇌ Fe2+ [extracellular space]
   Genes: WP_180753426.1

40. Maltose-ABC transport, EC 3.6.3.18, 3.6.3.19, 3.A.1.1.-
   H2O [cytosol] + ATP [cytosol] + Maltose [extracellular space] → ADP [cytosol] + Phosphate [cytosol] + H+ [cytosol] + Maltose [cytosol]
   Genes: WP_039199539.1 or WP_072043673.1 or WP_099594984.1 or WP_236824422.1 or WP_039776028.1 or WP_099571544.1 or WP_051871986.1 or WP_143433111.1 or WP_080789705.1 or WP_099595527.1 or WP_052946459.1 or WP_099595837.1 or WP_004221224.1 or WP_099594913.1 or WP_099595742.1 or WP_039199151.1 or WP_021913073.1 or WP_099571545.1 or WP_033501883.1 or WP_099595871.1

41. L-tryptophan transport in via proton symport, EC 2.A.3.1.-
   L-Tryptophan [extracellular space] + H+ [extracellular space] ⇌ L-Tryptophan [cytosol] + H+ [cytosol]
   Genes: WP_099595670.1

42. Proton sodium antiport
   H+ [cytosol] + Na+ [extracellular space] ⇌ H+ [extracellular space] + Na+ [cytosol]
   Genes: WP_099595402.1 or WP_099595420.1

43. manganese transport in via proton symport, EC 2.A.55.-.-
   Mn2+ [extracellular space] + H+ [extracellular space] → Mn2+ [cytosol] + H+ [cytosol]
   Genes: WP_236824434.1

44. cobalt (Co+2) transport via diffusion (extracellular to periplasm)
   Co2+ [cytosol] ⇌ Co2+ [extracellular space]
   Genes: WP_099571817.1

45. L-methionine S-oxide transport via ABC system
   L-Methionine S-oxide [extracellular space] + H2O [cytosol] + ATP [cytosol] → L-Methionine S-oxide [cytosol] + ADP [cytosol] + Phosphate [cytosol] + H+ [cytosol]
   Genes: (WP_033501370.1 or WP_099595135.1) and (WP_099595312.1 or WP_099595497.1)

46. Mercury (Hg+2) ABC transporter (periplasm)
   Hg2+ [cytosol] + H2O [cytosol] + ATP [cytosol] → Hg2+ [extracellular space] + ADP [cytosol] + Phosphate [cytosol] + H+ [cytosol]
   Genes: WP_099594988.1 or WP_099595072.1

47. Hypoxanthine ion-coupled transport
   HYXN [extracellular space] + H+ [extracellular space] ⇌ H+ [cytosol] + HYXN [cytosol]
   Genes: WP_099570984.1

48. maltohexaose transport via ABC system (periplasm)
   Maltohexaose [extracellular space] + H2O [cytosol] + ATP [cytosol] → ADP [cytosol] + Phosphate [cytosol] + H+ [cytosol] + Maltohexaose [cytosol]
   Genes: WP_039199539.1

49. TYRt6, EC 2.A.3.1.-
   L-Tyrosine [extracellular space] + H+ [extracellular space] ⇌ H+ [cytosol] + L-Tyrosine [cytosol]
   Genes: WP_099595670.1

50. nonpolar-amino-acid-transporting ATPase, EC 3.6.3.22
   L-Isoleucine [extracellular space] + H2O [cytosol] + ATP [cytosol] → ADP [cytosol] + Phosphate [cytosol] + H+ [cytosol] + L-Isoleucine [cytosol]
   Genes: WP_099594758.1 or WP_099570880.1 or WP_099594756.1 or WP_099594757.1 or WP_033500921.1

51. Biotin ABC transporter
   BIOT [extracellular space] + H2O [cytosol] + ATP [cytosol] → ADP [cytosol] + Phosphate [cytosol] + H+ [cytosol] + BIOT [cytosol]
   Genes: WP_164519384.1

52. Uracil permease, EC 2.A.40.-.-
   Uracil [extracellular space] + H+ [extracellular space] ⇌ H+ [cytosol] + Uracil [cytosol]
   Genes: WP_099595395.1 or WP_099594811.1

53. ATP phosphohydrolase (polar-amino-acid-importing), EC 3.6.3.21, 7.4.2.1
   L-Glutamine [extracellular space] + H2O [cytosol] + ATP [cytosol] → ADP [cytosol] + Phosphate [cytosol] + L-Glutamine [cytosol] + H+ [cytosol]
   Genes: WP_236824477.1 or WP_236824477.1

54. nonpolar-amino-acid-transporting ATPase, EC 3.6.3.22
   L-Valine [extracellular space] + H2O [cytosol] + ATP [cytosol] → ADP [cytosol] + Phosphate [cytosol] + H+ [cytosol] + L-Valine [cytosol]
   Genes: WP_099594758.1 or WP_099570880.1 or WP_099594756.1 or WP_099594757.1 or WP_033500921.1

55. thymine transport in/out via proton symport
   Thymine [extracellular space] + H+ [extracellular space] ⇌ H+ [cytosol] + Thymine [cytosol]
   Genes: WP_099595395.1

56. thiamine transport via ABC system, EC 7.6.2.p
   H2O [cytosol] + ATP [cytosol] + Thiamin [extracellular space] → ADP [cytosol] + Phosphate [cytosol] + H+ [cytosol] + Thiamin [cytosol]
   Genes: WP_099595898.1 or WP_099595899.1 or WP_143433074.1

57. PHEt6, EC 2.A.3.1.-
   L-Phenylalanine [extracellular space] + H+ [extracellular space] ⇌ L-Phenylalanine [cytosol] + H+ [cytosol]
   Genes: WP_099595670.1

58. D-alanyl-D-alanine (DalaDala) transport via ABC system (periplasm), EC 3.6.3.23
   Ala-Ala [extracellular space] + H2O [cytosol] + ATP [cytosol] → ADP [cytosol] + Phosphate [cytosol] + H+ [cytosol] + Ala-Ala [cytosol]
   Genes: WP_099571292.1 or WP_099595180.1 or WP_099595517.1 or WP_099571291.1 or WP_099571318.1 or WP_099595325.1 or WP_099571294.1

59. ATP phosphohydrolase (ferric-ion-transporting), EC 3.6.3.30, 7.2.2.e
   fe3 [extracellular space] + H2O [cytosol] + ATP [cytosol] → fe3 [cytosol] + ADP [cytosol] + Phosphate [cytosol] + H+ [cytosol]

60. O2 transport via diffusion
   O2 [extracellular space] ⇌ O2 [cytosol]

61. CO2 transporter via diffusion
   CO2 [extracellular space] ⇌ CO2 [cytosol]

62. calcium transport in/out via proton antiporter, EC 2.A.19.-.-
   Ca2+ [extracellular space] + H+ [cytosol] → Ca2+ [cytosol] + H+ [extracellular space]

63. Transport of 7,8-diaminononanoate, extracellular
   7-8-Diaminononanoate [cytosol] + H+ [cytosol] → H+ [extracellular space] + 7-8-Diaminononanoate [extracellular space]

64. Heme transport via ABC system
   H2O [cytosol] + ATP [cytosol] + Heme [extracellular space] → ADP [cytosol] + Phosphate [cytosol] + Heme [cytosol] + H+ [cytosol]

65. HISt2
   H+ [extracellular space] + L-Histidine [extracellular space] → H+ [cytosol] + L-Histidine [cytosol]

66. Transport of 8-amino-7-oxononanoate, extracellular
   H+ [extracellular space] + 8-Amino-7-oxononanoate [extracellular space] → H+ [cytosol] + 8-Amino-7-oxononanoate [cytosol]

67. 1,2 diacylglycerol transport via flipping (periplasm to cytoplasm, n-C18:0)
   1,2-Diacyl-sn-glycerol dioctadecanoyl [extracellular space] → 1,2-Diacyl-sn-glycerol dioctadecanoyl [cytosol]

68. Reduced glutathione via ABC system (periplasm), EC 7.4.2.i
   H2O [cytosol] + ATP [cytosol] + GSH [extracellular space] → ADP [cytosol] + Phosphate [cytosol] + GSH [cytosol] + H+ [cytosol]

69. TRANS-RXNBWI-115525
   H+ [cytosol] + fe3 [extracellular space] → H+ [extracellular space] + fe3 [cytosol]

70. Copper transport via ABC system
   Cu2+ [extracellular space] + H2O [cytosol] + ATP [cytosol] → Cu2+ [cytosol] + ADP [cytosol] + Phosphate [cytosol] + H+ [cytosol]
   Genes: WP_099594988.1 or WP_099595072.1

71. Copper-transporting ATPase, EC 3.6.3.-, 3.6.3.4, 3.A.3.-.-
   H2O [cytosol] + ATP [cytosol] + Cu2+ [cytosol] → ADP [cytosol] + Phosphate [cytosol] + Cu2+ [extracellular space] + H+ [cytosol]
   Genes: WP_099594988.1 or WP_099595072.1

72. zinc transport via ABC system, EC 3.A.1.15.-, 7.2.2.s
   Zn2+ [extracellular space] + H2O [cytosol] + ATP [cytosol] → Zn2+ [cytosol] + ADP [cytosol] + Phosphate [cytosol] + H+ [cytosol]
   Genes: WP_099595365.1 or WP_180753411.1 or WP_236824273.1 or WP_099594854.1

73. ZN2t4
   Zn2+ [cytosol] + H+ [extracellular space] + K+ [extracellular space] ⇌ Zn2+ [extracellular space] + H+ [cytosol] + K+ [cytosol]
   Genes: WP_099595210.1

74. chloride (Cl-1) transport via diffusion (extracellular to periplasm)
   Cl- [cytosol] ⇌ Cl- [extracellular space]
   Genes: WP_099594967.1 or WP_099594967.1

75. Chloride/proton antiport
   H+ [cytosol] + 2 Cl- [extracellular space] ⇌ H+ [extracellular space] + 2 Cl- [cytosol]
   Genes: WP_099595688.1

76. magnesium transport in/out via permease (no H+), EC 1.A.35.-.-
   Mg [cytosol] ⇌ Mg [extracellular space]
   Genes: WP_099571817.1

77. Mg2+-importing ATPase, EC 3.6.3.2, 7.2.2.m
   H2O [cytosol] + ATP [cytosol] + Mg [extracellular space] → ADP [cytosol] + Phosphate [cytosol] + H+ [cytosol] + Mg [cytosol]

78. magnesium (Mg+2) transport in/out via proton antiport (periplasm)
   2 H+ [cytosol] + Mg [extracellular space] → 2 H+ [extracellular space] + Mg [cytosol]

79. cytochrome-aa oxidase (2 protons translocated)
   cytochrome-aa-red [cytosol] + 0.5 O2 [cytosol] + 4 H+ [cytosol] → cytochrome-aa-ox [cytosol] + H2O [cytosol] + 2 H+ [extracellular space]

80. cytochrome-aa reductase (menaquinol: 2 protons)
   Menaquinol 8 [cytosol] + cytochrome-aa-ox [cytosol] → 2 H+ [extracellular space] + Menaquinone 8 [cytosol] + cytochrome-aa-red [cytosol]

Genes: WP_033501370.1, WP_099595135.1, WP_099595312.1, WP_099595497.1, WP_099594988.1, WP_099595072.1, WP_099571074.1, WP_099595715.1, WP_099571867.1, WP_099595773.1, WP_180753456.1, WP_003809446.1, WP_099594758.1, WP_099570880.1, WP_099594756.1, WP_099594757.1, WP_033500921.1, WP_099571292.1, WP_099595180.1, WP_099595517.1, WP_099571291.1, WP_099571318.1, WP_099595325.1, WP_099571294.1, WP_039196694.1, WP_099595516.1, WP_180753425.1, WP_099595194.1, WP_099595850.1, WP_003836065.1, WP_099572025.1, WP_180753454.1, WP_039198519.1, WP_080789545.1, WP_048349510.1, WP_099595111.1, WP_099594973.1, WP_099595217.1, WP_180753356.1, WP_033500779.1, WP_099570987.1, WP_099595495.1, WP_055063479.1, WP_099595365.1, WP_180753411.1, WP_236824273.1, WP_099594854.1, WP_099595103.1, WP_099595514.1, WP_236824509.1, WP_099595756.1, WP_099595695.1, WP_099594811.1, WP_154035195.1, WP_033501166.1, WP_099595558.1, WP_033501165.1, WP_039199539.1, WP_180753426.1, WP_072043673.1, WP_099594984.1, WP_236824422.1, WP_039776028.1, WP_099571544.1, WP_051871986.1, WP_143433111.1, WP_080789705.1, WP_099595527.1, WP_052946459.1, WP_099595837.1, WP_004221224.1, WP_099594913.1, WP_099595742.1, WP_039199151.1, WP_021913073.1, WP_099571545.1, WP_033501883.1, WP_099595871.1, WP_099595210.1, WP_099595670.1, WP_099595402.1, WP_099595420.1, WP_236824434.1, WP_099571817.1, WP_099594967.1, WP_099571075.1, WP_099570984.1, WP_164519384.1, WP_099595395.1, WP_236824477.1, WP_099595898.1, WP_099595899.1, WP_143433074.1, WP_099595688.1